# Sulfur cycle - Intestinibaculum porci
KEGG pathway ebm01320
Organism: Intestinibaculum porci (Prokaryotes > Bacteria > other Bacillota > Intestinibaculum)
The steps and any description are KEGG's general ones. This genome's genes are matched to them by orthology.
Only part of this genome's gene assignments is listed here.
Class: Pathway map

Reactions
Sulfate => Adenylyl sulfate. ATP + Sulfate <=> Diphosphate + Adenylyl sulfate (R00529, EC 2.7.7.4). Catalysed by sulfate adenylyltransferase subunit 1: SG0102_26820; sulfate adenylyltransferase subunit 2: cysD (SG0102_26830).
Adenylyl sulfate => Sulfite. AMP + Sulfite + FAD <=> Adenylyl sulfate + FADH2 (R08553, EC 1.8.99.2). Catalysed by adenylylsulfate reductase, subunit A: SG0102_26850; adenylylsulfate reductase, subunit B: SG0102_26840.
Hydrogen sulfide => L-Cysteine. O-Acetyl-L-serine + Hydrogen sulfide <=> L-Cysteine + Acetate (R00897, EC 2.5.1.47). Catalysed by cysteine synthase: cysK (SG0102_03400).

Modules complete in this genome
Cysteine biosynthesis, serine => cysteine (M00021)
